Glycerophospholipid metabolism in Lactobacillus johnsonii
Subsystem of Lactobacillus johnsonii strain UBA1153 (Tjmoutinho/Lactobacillus), a genome-scale metabolic model of Lactobacillus johnsonii. It holds 8 reactions and 7 genes.
The model file names no subsystems; reactions are grouped by the subsystem or pathway that their identifiers have in BiGG, VMH, KEGG or MetaCyc, so a group may be only a fragment of its pathway.

1. sn-Glycero-3-phosphocholine glycerophosphohydrolase (rxn00758_c), EC 3.1.4.2, 3.1.4.46
   H2O + Glycerophosphocholine → H+ + Glycerol-3-phosphate + Choline  (cytosol)
   Genes: 33959_._344_._peg_._248 or 33959_._344_._peg_._650

2. sn-Glycerol-3-phosphate:NADP+ 2-oxidoreductase (rxn00612_c), EC 1.1.1.94
   NADP + Glycerol-3-phosphate ⇌ NADPH + H+ + Glycerone-phosphate  (cytosol)
   Genes: 33959_._344_._peg_._768 or 33959_._344_._peg_._768

3. sn-Glycerol-3-phosphate:NAD+ 2-oxidoreductase (rxn00611_c), EC 1.1.1.8, 1.1.1.94
   NAD + Glycerol-3-phosphate ⇌ NADH + H+ + Glycerone-phosphate  (cytosol)
   Genes: 33959_._344_._peg_._768 or 33959_._344_._peg_._768

4. sn-Glycero-3-phosphoethanolamine glycerophosphohydrolase (rxn01073_c), EC 3.1.4.2, 3.1.4.46
   H2O + Glycerophosphoethanolamine ⇌ H+ + Glycerol-3-phosphate + Aminoethanol  (cytosol)
   Genes: 33959_._344_._peg_._248 or 33959_._344_._peg_._650

5. CTP:sn-glycerol-3-phosphate cytidylyltransferase (rxn00621_c), EC 2.7.7.39
   CTP + Glycerol-3-phosphate ⇌ PPi + CDPglycerol  (cytosol)
   Genes: 33959_._344_._peg_._1421

6. ethanolamine ammonia-lyase (acetaldehyde-forming) (rxn00539_c), EC 4.3.1.7
   Aminoethanol ⇌ NH3 + Acetaldehyde  (cytosol)
   Genes: 33959_._344_._peg_._986

7. ATP:choline phosphotransferase (rxn00751_c), EC 2.7.1.32
   ATP + Choline ⇌ ADP + H+ + Phosphocholine  (cytosol)
   Genes: 33959_._344_._peg_._460

8. CTP:ethanolamine-phosphate cytidylyltransferase (rxn01479_c), EC 2.7.7.14
   CTP + Phosphoethanolamine ⇌ PPi + CDPethanolamine  (cytosol)
   Genes: 33959_._344_._peg_._862

Genes: 33959_._344_._peg_._986, 33959_._344_._peg_._768, 33959_._344_._peg_._248, 33959_._344_._peg_._650, 33959_._344_._peg_._862, 33959_._344_._peg_._460, 33959_._344_._peg_._1421